Metabolic pathways - Macrobrachium rosenbergii (giant freshwater prawn) (part 3 of 10)
KEGG pathway mrj01100
Organism: Macrobrachium rosenbergii (giant freshwater prawn) (Eukaryotes > Animals > other Arthropods > Crustaceans)
Derived from the reference map by orthology, which does not show that the pathway is active here.
Only part of this genome's gene assignments is listed here.

Tryptophan metabolism, tryptophan => kynurenine => 2-aminomuconate (module M00038, complete in this genome):
Step 3: L-Kynurenine <=> 3-Hydroxy-L-kynurenine. L-Kynurenine + Oxygen + NADPH + H+ <=> 3-Hydroxy-L-kynurenine + NADP+ + H2O (R01960, EC 1.14.13.9). Catalysed by kynurenine 3-monooxygenase: cn (136856151).
Step 4: 3-Hydroxy-L-kynurenine <=> 3-Hydroxyanthranilate. 3-Hydroxy-L-kynurenine + H2O <=> 3-Hydroxyanthranilate + L-Alanine (R02668, EC 3.7.1.3). Catalysed by kynureninase: 136849175, 136855071.
Step 5: 3-Hydroxyanthranilate <=> 2-Amino-3-carboxymuconate semialdehyde. 3-Hydroxyanthranilate + Oxygen <=> 2-Amino-3-carboxymuconate semialdehyde (R02665, EC 1.13.11.6). Catalysed by 3-hydroxyanthranilate 3,4-dioxygenase: 136829757.
Step 6: 2-Amino-3-carboxymuconate semialdehyde <=> 2-Aminomuconate semialdehyde. 2-Amino-3-carboxymuconate semialdehyde <=> 2-Aminomuconate semialdehyde + CO2 (R04323, EC 4.1.1.45). Catalysed by aminocarboxymuconate-semialdehyde decarboxylase: 136845075.
Step 7: 2-Aminomuconate semialdehyde <=> 2-Aminomuconate. 2-Aminomuconate semialdehyde + NAD+ + H2O <=> 2-Aminomuconate + H+ + NADH (R03889, EC 1.2.1.32). Catalysed by aminomuconate-semialdehyde dehydrogenase: 136843416.

C5 isoprenoid biosynthesis, mevalonate pathway (module M00095, complete in this genome):
Step 1: Acetyl-CoA <=> Acetoacetyl-CoA. Reaction R00238 (Acat2, Acat1, 136832951, Mtpbeta), as in step 28 of module M00087.
Step 2: Acetoacetyl-CoA + Acetyl-CoA <=> (S)-3-Hydroxy-3-methylglutaryl-CoA. (S)-3-Hydroxy-3-methylglutaryl-CoA + CoA <=> Acetyl-CoA + H2O + Acetoacetyl-CoA (R01978, EC 2.3.3.10). Catalysed by hydroxymethylglutaryl-CoA synthase: Hmgs (136826850).
Step 3: (S)-3-Hydroxy-3-methylglutaryl-CoA <=> (R)-Mevalonate. (R)-Mevalonate + CoA + 2 NADP+ <=> (S)-3-Hydroxy-3-methylglutaryl-CoA + 2 NADPH + 2 H+ (R02082, EC 1.1.1.34). Catalysed by hydroxymethylglutaryl-CoA reductase (NADPH): Hmgcr (136837393).
Step 4: (R)-Mevalonate <=> (R)-5-Phosphomevalonate. ATP + (R)-Mevalonate <=> ADP + (R)-5-Phosphomevalonate (R02245, EC 2.7.1.36). Catalysed by mevalonate kinase: 136830285.
Step 5: (R)-5-Phosphomevalonate <=> (R)-5-Diphosphomevalonate. ATP + (R)-5-Phosphomevalonate <=> ADP + (R)-5-Diphosphomevalonate (R03245, EC 2.7.4.2). Catalysed by phosphomevalonate kinase: Pmvk (136855525).
Step 6: (R)-5-Diphosphomevalonate <=> Isopentenyl diphosphate. ATP + (R)-5-Diphosphomevalonate <=> ADP + Orthophosphate + Isopentenyl diphosphate + CO2 (R01121, EC 4.1.1.33). Catalysed by diphosphomevalonate decarboxylase: Mvd (136851462).
Step 7: Isopentenyl diphosphate <=> Dimethylallyl diphosphate (R01123, EC 5.3.3.2). Catalysed by isopentenyl-diphosphate Delta-isomerase: 136838861.

Purine degradation, xanthine => urea (module M00546, complete in this genome):
Step 1: Xanthine <=> Urate. Reaction R02103 (136826853, 136833703, 136838442, ry, 136847806, 136849166, 136849256), as in step 7 of module M00958. Alternatively: Reaction R02107 (136826853, 136833703, 136838442, ry, 136847806, 136849166, 136849256), as in step 7 of module M00958.
Step 2: Urate <=> 5-Hydroxyisourate. Urate + Oxygen + H2O <=> 5-Hydroxyisourate + Hydrogen peroxide (R02106, EC 1.7.3.3). Catalysed by urate oxidase: Uro (136841622).
Step 3: 5-Hydroxyisourate <=> 5-Hydroxy-2-oxo-4-ureido-2,5-dihydro-1H-imidazole-5-carboxylate. 5-Hydroxyisourate + H2O <=> 5-Hydroxy-2-oxo-4-ureido-2,5-dihydro-1H-imidazole-5-carboxylate (R06601, EC 3.5.2.17). Catalysed by 5-hydroxyisourate hydrolase: 136835167.
Step 4: 5-Hydroxy-2-oxo-4-ureido-2,5-dihydro-1H-imidazole-5-carboxylate <=> (S)-Allantoin. 5-Hydroxy-2-oxo-4-ureido-2,5-dihydro-1H-imidazole-5-carboxylate <=> (S)-Allantoin + CO2 (R06604, EC 4.1.1.97). Catalysed by 2-oxo-4-hydroxy-4-carboxy-5-ureidoimidazoline decarboxylase: 136836519.
Step 5: (S)-Allantoin <=> Allantoate. (S)-Allantoin + H2O <=> Allantoate (R02425, EC 3.5.2.5). Catalysed by allantoinase: 136835670.
Step 6: Allantoate <=> Urea. Allantoate + H2O <=> (S)-Ureidoglycolate + Urea (R02422, EC 3.5.3.4). Catalysed by allantoicase: 136850227.

Pyrimidine degradation, uracil => beta-alanine, thymine => 3-aminoisobutanoate (module M00046, complete in this genome):
Step 1: Uracil <=> 5,6-Dihydrouracil. 5,6-Dihydrouracil + NADP+ <=> Uracil + NADPH + H+ (R00978, EC 1.3.1.2). Catalysed by dihydropyrimidine dehydrogenase (NADP+): su(r) (136835538).
Step 2: 5,6-Dihydrouracil <=> 3-Ureidopropionate. 5,6-Dihydrouracil + H2O <=> 3-Ureidopropionate (R02269, EC 3.5.2.2). Catalysed by dihydropyrimidinase: CRMP (136834231).
Step 3: 3-Ureidopropionate <=> beta-Alanine. 3-Ureidopropionate + H2O <=> beta-Alanine + CO2 + Ammonia (R00905, EC 3.5.1.6). Catalysed by beta-ureidopropionase: pyd3 (136851296).
Step 4: New starting compound: Thymine <=> (R)-5,6-Dihydrothymine. (R)-5,6-Dihydrothymine + NADP+ <=> Thymine + NADPH + H+ (R01415, EC 1.3.1.2). Catalysed by dihydropyrimidine dehydrogenase (NADP+): su(r).
Step 5: (R)-5,6-Dihydrothymine <=> (R)-3-Ureidoisobutyrate. (R)-5,6-Dihydrothymine + H2O <=> (R)-3-Ureidoisobutyrate (R03055, EC 3.5.2.2). Catalysed by dihydropyrimidinase: CRMP.
Step 6: (R)-3-Ureidoisobutyrate <=> (R)-3-Amino-2-methylpropanoate. (R)-3-Ureidoisobutyrate + H2O <=> (R)-3-Amino-2-methylpropanoate + CO2 + Ammonia (R04666, EC 3.5.1.6). Catalysed by beta-ureidopropionase: pyd3.

Tetrahydrobiopterin biosynthesis, GTP => BH4 (module M00842, complete in this genome):
Step 1: GTP <=> Formamidopyrimidine nucleoside triphosphate. GTP + H2O <=> Formamidopyrimidine nucleoside triphosphate (R00428, EC 3.5.4.16). Catalysed by GTP cyclohydrolase IA: Pu (136828401).
Step 2: Formamidopyrimidine nucleoside triphosphate <=> 2,5-Diaminopyrimidine nucleoside triphosphate. Formamidopyrimidine nucleoside triphosphate + H2O <=> 2,5-Diaminopyrimidine nucleoside triphosphate + Formate (R05046, EC 3.5.4.16). Catalysed by GTP cyclohydrolase IA: Pu.
Step 3: 2,5-Diaminopyrimidine nucleoside triphosphate <=> 2,5-Diamino-6-(5'-triphosphoryl-3',4'-trihydroxy-2'-oxopentyl)-amino-4-oxopyrimidine (R05048, EC 3.5.4.16). Catalysed by GTP cyclohydrolase IA: Pu.
Step 4: 2,5-Diamino-6-(5'-triphosphoryl-3',4'-trihydroxy-2'-oxopentyl)-amino-4-oxopyrimidine <=> 7,8-Dihydroneopterin 3'-triphosphate. 7,8-Dihydroneopterin 3'-triphosphate + H2O <=> 2,5-Diamino-6-(5'-triphosphoryl-3',4'-trihydroxy-2'-oxopentyl)-amino-4-oxopyrimidine (R04639, EC 3.5.4.16). Catalysed by GTP cyclohydrolase IA: Pu.
Step 5: 7,8-Dihydroneopterin 3'-triphosphate <=> 6-Pyruvoyltetrahydropterin. 7,8-Dihydroneopterin 3'-triphosphate <=> 6-Pyruvoyltetrahydropterin + Triphosphate (R04286, EC 4.2.3.12). Catalysed by 6-pyruvoyltetrahydropterin/6-carboxytetrahydropterin synthase: purple (136856675).
Step 6: 6-Pyruvoyltetrahydropterin <=> Tetrahydrobiopterin. Tetrahydrobiopterin + 2 NADP+ <=> 6-Pyruvoyltetrahydropterin + 2 NADPH + 2 H+ (R08208, EC 1.1.1.153). Catalysed by sepiapterin reductase: 136851331.

Pyrimidine deoxyribonucleotide biosynthesis, UDP => dTTP (module M00938, complete in this genome):
Step 1: UDP <=> dUDP. Reaction R02018 (RnrL, RnrS), as in step 7 of module M00053.
Step 2: dUDP <=> dUTP. Reaction R02331 (nmdyn-D7), as in step 8 of module M00053.
Step 3: dUTP <=> dUMP. dUTP + H2O <=> dUMP + Diphosphate (R02100, EC 3.6.1.23). Catalysed by dUTP diphosphatase: 136826075, 136832552.
Step 4: dUMP <=> dTMP. dUMP + 5,10-Methylenetetrahydrofolate <=> Dihydrofolate + dTMP (R02101, EC 2.1.1.45). Catalysed by thymidylate synthase: Ts (136829323).
Step 5: dTMP <=> dTDP. ATP + dTMP <=> ADP + dTDP (R02094, EC 2.7.4.9). Catalysed by dTMP kinase: 136835493.
Step 6: dTDP <=> dTTP. ATP + dTDP <=> ADP + dTTP (R02093, EC 2.7.4.6). Catalysed by nucleoside-diphosphate kinase: nmdyn-D7.

Guanine ribonucleotide biosynthesis, IMP => GDP,GTP (module M00050, complete in this genome):
Step 1: IMP <=> Xanthosine 5'-phosphate. IMP + NAD+ + H2O <=> Xanthosine 5'-phosphate + NADH + H+ (R01130, EC 1.1.1.205). Catalysed by IMP dehydrogenase: ras (136855459).
Step 2: Xanthosine 5'-phosphate <=> GMP. ATP + Xanthosine 5'-phosphate + Ammonia <=> AMP + Diphosphate + GMP (R01230, EC 6.3.5.2). Catalysed by GMP synthase (glutamine-hydrolysing): bur (136845805). Alternatively: ATP + Xanthosine 5'-phosphate + L-Glutamine + H2O <=> AMP + Diphosphate + GMP + L-Glutamate (R01231, EC 6.3.5.2). Catalysed by GMP synthase (glutamine-hydrolysing): bur.
Step 3: GMP <=> GDP. ATP + GMP <=> ADP + GDP (R00332, EC 2.7.4.8). Catalysed by guanylate kinase: 136832700.
Step 4: GDP <=> GTP. ATP + GDP <=> ADP + GTP (R00330, EC 2.7.4.6). Catalysed by nucleoside-diphosphate kinase: nmdyn-D7.

Pyrimidine ribonucleotide biosynthesis, UMP => UDP/UTP,CDP/CTP (module M00052, complete in this genome):
Step 1: UMP <=> UDP. ATP + UMP <=> ADP + UDP (R00158, EC 2.7.4.14). Catalysed by UMP-CMP kinase: Dak1 (136843848).
Step 2: UDP <=> UTP. ATP + UDP <=> ADP + UTP (R00156, EC 2.7.4.6). Catalysed by nucleoside-diphosphate kinase: nmdyn-D7.
Step 3: UTP <=> CTP. ATP + UTP + Ammonia <=> ADP + Orthophosphate + CTP (R00571, EC 6.3.4.2). Catalysed by CTP synthase: Ctps (136828073). Alternatively: ATP + UTP + L-Glutamine + H2O <=> ADP + Orthophosphate + CTP + L-Glutamate (R00573, EC 6.3.4.2). Catalysed by CTP synthase: Ctps.
Step 4: CTP <=> CDP. ATP + CDP <=> ADP + CTP (R00570, EC 2.7.4.6). Catalysed by nucleoside-diphosphate kinase: nmdyn-D7.

C1-unit interconversion, eukaryotes (module M00141, complete in this genome):
Step 1: Tetrahydrofolate <=> 5,10-Methylenetetrahydrofolate. 5,10-Methylenetetrahydrofolate + Glycine + H2O <=> Tetrahydrofolate + L-Serine (R00945, EC 2.1.2.1). Catalysed by glycine hydroxymethyltransferase: 136835609, Shmt (136838297).
Step 2: 5,10-Methylenetetrahydrofolate <=> 5,10-Methenyltetrahydrofolate. 5,10-Methylenetetrahydrofolate + NADP+ <=> 5,10-Methenyltetrahydrofolate + NADPH (R01220, EC 1.5.1.5). Catalysed by methylenetetrahydrofolate dehydrogenase (NADP+) / methenyltetrahydrofolate cyclohydrolase / formyltetrahydrofolate synthetase: pug (136850865). Alternatively: 5,10-Methylenetetrahydrofolate + NAD+ <=> 5,10-Methenyltetrahydrofolate + NADH (R01218, EC 1.5.1.15). Catalysed by methylenetetrahydrofolate dehydrogenase(NAD+) / 5,10-methenyltetrahydrofolate cyclohydrolase: Nmdmc (136852415).
Step 3: 5,10-Methenyltetrahydrofolate <=> 10-Formyltetrahydrofolate. 5,10-Methenyltetrahydrofolate + H2O <=> 10-Formyltetrahydrofolate + H+ (R01655, EC 3.5.4.9). Catalysed by methylenetetrahydrofolate dehydrogenase (NADP+) / methenyltetrahydrofolate cyclohydrolase / formyltetrahydrofolate synthetase: pug; methylenetetrahydrofolate dehydrogenase(NAD+) / 5,10-methenyltetrahydrofolate cyclohydrolase: Nmdmc.
Step 4: 10-Formyltetrahydrofolate <=> Tetrahydrofolate. Tetrahydrofolate + Formate + ATP <=> ADP + Orthophosphate + 10-Formyltetrahydrofolate (R00943, EC 6.3.4.3). Catalysed by methylenetetrahydrofolate dehydrogenase (NADP+) / methenyltetrahydrofolate cyclohydrolase / formyltetrahydrofolate synthetase: pug.

Tyrosine degradation, tyrosine => homogentisate (module M00044, complete in this genome):
Step 1: L-Tyrosine <=> 3-(4-Hydroxyphenyl)pyruvate. L-Tyrosine + 2-Oxoglutarate <=> 3-(4-Hydroxyphenyl)pyruvate + L-Glutamate (R00734, EC 2.6.1.1, 2.6.1.5). Catalysed by tyrosine aminotransferase: 136849126; aspartate aminotransferase, cytoplasmic: Got1 (136828065); aspartate aminotransferase, mitochondrial: Got2 (136825288).
Step 2: 3-(4-Hydroxyphenyl)pyruvate <=> Homogentisate. 3-(4-Hydroxyphenyl)pyruvate + Oxygen <=> Homogentisate + CO2 (R02521, EC 1.13.11.27). Catalysed by 4-hydroxyphenylpyruvate dioxygenase: Hpd (136850614).
Step 3: Homogentisate <=> 4-Maleylacetoacetate. Homogentisate + Oxygen <=> 4-Maleylacetoacetate (R02519, EC 1.13.11.5). Catalysed by homogentisate 1,2-dioxygenase: hgo (136838652).
Step 4: 4-Maleylacetoacetate <=> 4-Fumarylacetoacetate (R03181, EC 5.2.1.2). Catalysed by maleylacetoacetate isomerase: 136836412.
Step 5: 4-Fumarylacetoacetate <=> Acetoacetate + Fumarate. Acetoacetate + Fumarate <=> 4-Fumarylacetoacetate + H2O (R01364, EC 3.7.1.2). Catalysed by fumarylacetoacetase: Faa (136855106).

Coenzyme A biosynthesis, pantothenate => CoA (module M00120, complete in this genome):
Step 1: Pantothenate <=> D-4'-Phosphopantothenate. ATP + Pantothenate <=> ADP + D-4'-Phosphopantothenate (R03018, EC 2.7.1.33). Catalysed by type II pantothenate kinase: fbl (136847121).
Step 2: D-4'-Phosphopantothenate <=> (R)-4'-Phosphopantothenoyl-L-cysteine. ATP + D-4'-Phosphopantothenate + L-Cysteine <=> AMP + Diphosphate + (R)-4'-Phosphopantothenoyl-L-cysteine (R04230, EC 6.3.2.51). Catalysed by phosphopantothenate---cysteine ligase (ATP): Ppcs (136840837).
Step 3: (R)-4'-Phosphopantothenoyl-L-cysteine <=> Pantetheine 4'-phosphate. (R)-4'-Phosphopantothenoyl-L-cysteine <=> Pantetheine 4'-phosphate + CO2 (R03269, EC 4.1.1.36). Catalysed by phosphopantothenoylcysteine decarboxylase: Ppcdc (136856616).
Step 4: Pantetheine 4'-phosphate <=> Dephospho-CoA. ATP + Pantetheine 4'-phosphate <=> Diphosphate + Dephospho-CoA (R03035, EC 2.7.7.3). Catalysed by phosphopantetheine adenylyltransferase / dephospho-CoA kinase: Ppat-Dpck (136835008).
Step 5: Dephospho-CoA <=> CoA. ATP + Dephospho-CoA <=> ADP + CoA (R00130, EC 2.7.1.24). Catalysed by phosphopantetheine adenylyltransferase / dephospho-CoA kinase: Ppat-Dpck.

Sphingosine biosynthesis (module M00099, complete in this genome):
Step 1: Palmitoyl-CoA <=> 3-Dehydrosphinganine. Palmitoyl-CoA + L-Serine <=> 3-Dehydrosphinganine + CoA + CO2 (R01281, EC 2.3.1.50). Catalysed by serine palmitoyltransferase: Spt-I (136848063), lace (136855773).
Step 2: 3-Dehydrosphinganine <=> Sphinganine. Sphinganine + NADP+ <=> 3-Dehydrosphinganine + NADPH + H+ (R02978, EC 1.1.1.102). Catalysed by 3-dehydrosphinganine reductase: Kdsr (136836683).
Step 3: Sphinganine <=> Dihydroceramide. Acyl-CoA + Sphinganine <=> CoA + Dihydroceramide (R06517, EC 2.3.1.291). Catalysed by sphingoid base N-palmitoyltransferase: 136835355, 136835357, 136835358, 136835359, schlank (136835755).
Step 4: Dihydroceramide <=> N-Acylsphingosine. Dihydroceramide + 2 Ferrocytochrome b5 + Oxygen + 2 H+ <=> N-Acylsphingosine + 2 Ferricytochrome b5 + 2 H2O (R06519, EC 1.14.19.17). Catalysed by sphingolipid 4-desaturase/C4-monooxygenase: ifc (136846189).
Step 5: N-Acylsphingosine <=> Sphingosine. N-Acylsphingosine + H2O <=> Fatty acid + Sphingosine (R01494, EC 3.5.1.23). Catalysed by alkaline ceramidase: bwa (136845756); acid ceramidase: 136831316, 136831361; neutral ceramidase: CDase (136828366).

N-glycan precursor trimming (module M00073, complete in this genome):
Step 1: (Glc)3 (GlcNAc)2 (Man)9 (Asn)1 <=> (Glc)2 (GlcNAc)2 (Man)9 (Asn)1. H2O + G00009 <=> beta-D-Glucose + G00171 (R05979, EC 3.2.1.106). Catalysed by mannosyl-oligosaccharide glucosidase: 136854929.
Step 2: (Glc)2 (GlcNAc)2 (Man)9 (Asn)1 <=> (Glc)1 (GlcNAc)2 (Man)9 (Asn)1. H2O + G00171 <=> D-Glucose + G00010 (R05980, EC 3.2.1.207). Catalysed by mannosyl-oligosaccharide alpha-1,3-glucosidase: GCS2alpha (136846299).
Step 3: (Glc)1 (GlcNAc)2 (Man)9 (Asn)1 <=> (GlcNAc)2 (Man)9 (Asn)1. H2O + G00010 <=> D-Glucose + G00011 (R05981, EC 3.2.1.207). Catalysed by mannosyl-oligosaccharide alpha-1,3-glucosidase: GCS2alpha.
Step 4: (GlcNAc)2 (Man)9 (Asn)1 <=> (GlcNAc)2 (Man)8 (Asn)1. H2O + G00011 <=> D-Mannose + G10694 (R06722, EC 3.2.1.209). Catalysed by endoplasmic reticulum Man9GlcNAc2 1,2-alpha-mannosidase: alpha-Man-Ib (136826755).
Step 5: (GlcNAc)2 (Man)8 (Asn)1 <=> (GlcNAc)2 (Man)5 (Asn)1. G10694 + 3 H2O <=> G00012 + 3 D-Mannose (R12479, EC 3.2.1.113). Catalysed by mannosyl-oligosaccharide alpha-1,2-mannosidase: 136834045, alpha-Man-Ia (136834230).

Keratan sulfate degradation (module M00079, complete in this genome):
Step 1: Keratan sulfate <=> (Gal)2 (GlcNAc)2 (S)3. Reaction R07805.
Step 2: (Gal)2 (GlcNAc)2 (S)3 <=> (Gal)2 (GlcNAc)2 (S)2. G01945 + H2O <=> G01977 + Sulfate (R07806, EC 3.1.6.4). Catalysed by N-acetylgalactosamine-6-sulfatase: 136854922.
Step 3: (Gal)2 (GlcNAc)2 (S)2 <=> (Gal)1 (GlcNAc)2 (S)2. G01977 + H2O <=> G13073 + D-Galactose (R07807, EC 3.2.1.23). Catalysed by beta-galactosidase: 136825532, 136848855, 136855871.
Step 4: (Gal)1 (GlcNAc)2 (S)2 <=> (Gal)1 (GlcNAc)2 (S)1. G13073 + H2O <=> G13074 + Sulfate (R07808, EC 3.1.6.14). Catalysed by N-acetylglucosamine-6-sulfatase: 136838841.
Step 5: (Gal)1 (GlcNAc)2 (S)1 <=> (Gal)1 (GlcNAc)1 (S)1. G13074 + H2O <=> G01391 + N-Acetyl-D-glucosamine (R07809, EC 3.2.1.52). Catalysed by hexosaminidase: 136830562, 136830563, 136830564, 136832602, 136832777, 136832778, 136836348, 136836450, 136843953, 136844867, 136853571.
* Alternative to steps 4-5: (Gal)1 (GlcNAc)2 (S)2 <=> (Gal)1 (GlcNAc)1 (S)1. G13073 + H2O <=> G01391 + N-Acetyl-D-glucosamine 6-sulfate (R07810, EC 3.2.1.52). Catalysed by hexosaminidase: 136830562, 136830563, 136830564, 136832602, 136832777, 136832778, 136836348, 136836450, 136843953, 136844867, 136853571.

Molybdenum cofactor biosynthesis, GTP => molybdenum cofactor (module M00880, complete in this genome):
Step 1: GTP <=> (8S)-3',8-Cyclo-7,8-dihydroguanosine 5'-triphosphate. GTP + S-Adenosyl-L-methionine + Reduced acceptor <=> (8S)-3',8-Cyclo-7,8-dihydroguanosine 5'-triphosphate + 5'-Deoxyadenosine + L-Methionine + Acceptor (R09394, EC 4.1.99.22). Catalysed by GTP 3',8-cyclase / cyclic pyranopterin monophosphate synthase: 136839408.
Step 2: (8S)-3',8-Cyclo-7,8-dihydroguanosine 5'-triphosphate <=> Precursor Z. (8S)-3',8-Cyclo-7,8-dihydroguanosine 5'-triphosphate + H2O <=> Precursor Z + Diphosphate (R11372, EC 4.6.1.17). Catalysed by GTP 3',8-cyclase / cyclic pyranopterin monophosphate synthase: 136839408.
Step 3: Precursor Z <=> Molybdopterin. Precursor Z + 2 Thiocarboxy-[sulfur-carrier protein] <=> Molybdopterin + 2 Sulfur-carrier protein (R09395, EC 2.8.1.12). Catalysed by molybdopterin synthase catalytic subunit: Mocs2B (136846592).
Step 4: Molybdopterin <=> Adenylated molybdopterin. ATP + Molybdopterin <=> Diphosphate + Adenylated molybdopterin (R09726, EC 2.7.7.75). Catalysed by gephyrin: cin (136851316).
Step 5: Adenylated molybdopterin <=> Molybdoenzyme molybdenum cofactor. Adenylated molybdopterin + Molybdate <=> Molybdoenzyme molybdenum cofactor + AMP + H2O (R09735, EC 2.10.1.1). Catalysed by gephyrin: cin.

Guanine ribonucleotide degradation, GMP => Urate (module M00959, complete in this genome):
Step 1: GMP <=> Guanosine. GMP + H2O <=> Guanosine + Orthophosphate (R01227, EC 3.1.3.5). Catalysed by 5'-nucleotidase: Nt5b, 136845931; 5'-nucleotidase: 136845880.
Step 2: Guanosine <=> Guanine. Guanosine + Orthophosphate <=> Guanine + alpha-D-Ribose 1-phosphate (R02147, EC 2.4.2.1). Catalysed by purine-nucleoside phosphorylase: 136836960.
Step 3: Guanine <=> Xanthine. Guanine + H2O <=> Xanthine + Ammonia (R01676, EC 3.5.4.3). Catalysed by guanine deaminase: 136828779.
Step 4: Xanthine <=> Urate. Reaction R02103 (136826853, 136833703, 136838442, ry, 136847806, 136849166, 136849256), as in step 7 of module M00958. Alternatively: Reaction R02107 (136826853, 136833703, 136838442, ry, 136847806, 136849166, 136849256), as in step 7 of module M00958.

Methionine degradation (module M00035, complete in this genome):
Step 1: L-Methionine <=> S-Adenosyl-L-methionine. Reaction R00177 (Sam-S, 136832098), as in step 1 of module M00034.
Step 2: S-Adenosyl-L-methionine <=> S-Adenosyl-L-homocysteine. S-Adenosyl-L-methionine + DNA cytosine <=> S-Adenosyl-L-homocysteine + 5-Methylcytosine in DNA (R04858, EC 2.1.1.37). Catalysed by DNA (cytosine-5)-methyltransferase 1: 136826952.
Step 3: S-Adenosyl-L-homocysteine <=> L-Homocysteine. S-Adenosyl-L-homocysteine + H2O <=> Adenosine + L-Homocysteine (R00192, EC 3.13.2.1). Catalysed by adenosylhomocysteinase: 136839669, Ahcy (136846541).
Step 4: L-Serine + L-Homocysteine <=> L-Cystathionine. L-Serine + L-Homocysteine <=> L-Cystathionine + H2O (R01290, EC 4.2.1.22). Catalysed by cystathionine beta-synthase: Cbs (136828350).

Adenine ribonucleotide biosynthesis, IMP => ADP,ATP (module M00049, complete in this genome):
Step 1: IMP <=> N6-(1,2-Dicarboxyethyl)-AMP. GTP + IMP + L-Aspartate <=> GDP + Orthophosphate + N6-(1,2-Dicarboxyethyl)-AMP (R01135, EC 6.3.4.4). Catalysed by adenylosuccinate synthase: Adss (136850792).
Step 2: N6-(1,2-Dicarboxyethyl)-AMP <=> AMP. N6-(1,2-Dicarboxyethyl)-AMP <=> Fumarate + AMP (R01083, EC 4.3.2.2). Catalysed by adenylosuccinate lyase: Adsl.
Step 3: AMP => ADP. ATP + AMP <=> 2 ADP (R00127, EC 2.7.4.3). Catalysed by adenylate kinase: Ak1 (136826168), Ak2 (136839147); adenylate kinase: Ak6 (136849758). Alternatively: Nucleoside triphosphate + AMP <=> NDP + ADP (R00333, EC 2.7.4.10). Catalysed by nucleoside-triphosphate--adenylate kinase: Ak3 (136845968).
Step 4: ADP <=> ATP. ATP + NDP <=> ADP + Nucleoside triphosphate (R00331, EC 2.7.4.6). Catalysed by nucleoside-diphosphate kinase: nmdyn-D7.

Inositol phosphate metabolism, PI=> PIP2 => Ins(1,4,5)P3 => Ins(1,3,4,5)P4 (module M00130, complete in this genome):
Step 1: 1-Phosphatidyl-D-myo-inositol <=> 1-Phosphatidyl-1D-myo-inositol 4-phosphate. ATP + 1-Phosphatidyl-D-myo-inositol <=> ADP + 1-Phosphatidyl-1D-myo-inositol 4-phosphate (R03361, EC 2.7.1.67). Catalysed by phosphatidylinositol 4-kinase A: Pi4KIIIalpha (136844902); phosphatidylinositol 4-kinase type 2: Pi4KIIalpha (136830344); phosphatidylinositol 4-kinase B: fwd (136834560).
Step 2: 1-Phosphatidyl-1D-myo-inositol 4-phosphate <=> 1-Phosphatidyl-D-myo-inositol 4,5-bisphosphate. ATP + 1-Phosphatidyl-1D-myo-inositol 4-phosphate <=> ADP + 1-Phosphatidyl-D-myo-inositol 4,5-bisphosphate (R03469, EC 2.7.1.68). Catalysed by 1-phosphatidylinositol-4-phosphate 5-kinase: 136843439.
Step 3: 1-Phosphatidyl-D-myo-inositol 4,5-bisphosphate <=> D-myo-Inositol 1,4,5-trisphosphate. 1-Phosphatidyl-D-myo-inositol 4,5-bisphosphate + H2O <=> D-myo-Inositol 1,4,5-trisphosphate + 1,2-Diacyl-sn-glycerol (R03435, EC 3.1.4.11). Catalysed by phosphatidylinositol phospholipase C, gamma-1: sl (136832378); phosphatidylinositol phospholipase C, delta: 136837145; phosphatidylinositol phospholipase C, beta: norpA (136850580), 136854573.
Step 4: D-myo-Inositol 1,4,5-trisphosphate <=> 1D-myo-Inositol 1,3,4,5-tetrakisphosphate. ATP + D-myo-Inositol 1,4,5-trisphosphate <=> ADP + 1D-myo-Inositol 1,3,4,5-tetrakisphosphate (R03433, EC 2.7.1.127). Catalysed by 1D-myo-inositol-triphosphate 3-kinase: 136855938, IP3K1 (136856372).

Glycosaminoglycan biosynthesis, linkage tetrasaccharide (module M00057, complete in this genome):
Step 1: [Protein]-L-serine <=> (Xyl)1 (Ser)1. UDP-D-xylose + [Protein]-L-serine <=> UDP + G00154 (R05925, EC 2.4.2.26). Catalysed by protein xylosyltransferase: oxt (136852122).
Step 2: (Xyl)1 (Ser)1 <=> (Gal)1 (Xyl)1 (Ser)1. UDP-D-galactose + G00154 <=> UDP + G00155 (R05926, EC 2.4.1.133). Catalysed by xylosylprotein 4-beta-galactosyltransferase: beta4GalT7 (136825324).
Step 3: (Gal)1 (Xyl)1 (Ser)1 <=> (Gal)2 (Xyl)1 (Ser)1. UDP-D-galactose + G00155 <=> UDP + G00156 (R05927, EC 2.4.1.134). Catalysed by galactosylxylosylprotein 3-beta-galactosyltransferase: 136855666.
Step 4: (Gal)2 (Xyl)1 (Ser)1 <=> (Gal)2 (GlcA)1 (Xyl)1 (Ser)1. UDP-D-glucuronate + G00156 <=> UDP + G00157 (R05928, EC 2.4.1.135). Catalysed by galactosylgalactosylxylosylprotein 3-beta-glucuronosyltransferase 3: GlcAT-I (136852527).

Histidine degradation, histidine => N-formiminoglutamate => glutamate (module M00045, complete in this genome):
Step 1: L-Histidine <=> Urocanate. L-Histidine <=> Urocanate + Ammonia (R01168, EC 4.3.1.3). Catalysed by histidine ammonia-lyase: 136849856, 136849857.
Step 2: Urocanate <=> 4-Imidazolone-5-propanoate. 4-Imidazolone-5-propanoate <=> Urocanate + H2O (R02914, EC 4.2.1.49). Catalysed by urocanate hydratase: 136840228.
Step 3: 4-Imidazolone-5-propanoate <=> N-Formimino-L-glutamate. 4-Imidazolone-5-propanoate + H2O <=> N-Formimino-L-glutamate (R02288, EC 3.5.2.7). Catalysed by imidazolonepropionase: 136845821.
Step 4: N-Formimino-L-glutamate <=> N-Formyl-L-glutamate. Reaction R02286.
Step 5: N-Formyl-L-glutamate <=> L-Glutamate. Reaction R00525.
* Alternative to steps 4-5: N-Formimino-L-glutamate <=> L-Glutamate. 5-Formiminotetrahydrofolate + L-Glutamate <=> Tetrahydrofolate + N-Formimino-L-glutamate (R02287, EC 2.1.2.5). Catalysed by glutamate formiminotransferase / formiminotetrahydrofolate cyclodeaminase: 136838681.

Glycine cleavage system (module M00621, complete in this genome):
Step 1: Glycine + Lipoylprotein <=> [Protein]-S8-aminomethyldihydrolipoyllysine + CO2 (R03425, EC 1.4.4.2). Catalysed by glycine cleavage system P protein (glycine dehydrogenase): 136856315.
Step 2: [Protein]-S8-aminomethyldihydrolipoyllysine + Tetrahydrofolate <=> Dihydrolipoylprotein + 5,10-Methylenetetrahydrofolate + Ammonia (R04125, EC 2.1.2.10). Catalysed by glycine cleavage system T protein (aminomethyltransferase): 136825810.
Step 3: Dihydrolipoylprotein <=> Lipoylprotein. Dihydrolipoylprotein + NAD+ <=> Lipoylprotein + NADH + H+ (R03815, EC 1.8.1.4). Catalysed by dihydrolipoyl dehydrogenase: 136847264.
Step 4: From the substrate of step 2: Glycine + Tetrahydrofolate <=> Ammonia + 5,10-Methylenetetrahydrofolate. Glycine + Tetrahydrofolate + NAD+ <=> 5,10-Methylenetetrahydrofolate + Ammonia + CO2 + NADH + H+ (R01221, EC 1.4.1.27). Catalysed by glycine cleavage system P protein (glycine dehydrogenase): 136856315; dihydrolipoyl dehydrogenase: 136847264; glycine cleavage system T protein (aminomethyltransferase): 136825810; glycine cleavage system H protein: ppl (136852517).

Galactose degradation, Leloir pathway, galactose => alpha-D-glucose-1P (module M00632, complete in this genome):
Step 1: D-Galactose <=> alpha-D-Galactose (R10619, EC 5.1.3.3). Catalysed by aldose 1-epimerase: 136830575.
Step 2: alpha-D-Galactose <=> alpha-D-Galactose 1-phosphate. ATP + alpha-D-Galactose <=> ADP + alpha-D-Galactose 1-phosphate (R01092, EC 2.7.1.6). Catalysed by galactokinase: 136849915.
Step 3: alpha-D-Galactose 1-phosphate + UDP-glucose <=> UDP-alpha-D-galactose + D-Glucose 1-phosphate. UDP-glucose + alpha-D-Galactose 1-phosphate <=> D-Glucose 1-phosphate + UDP-alpha-D-galactose (R00955, EC 2.7.7.12). Catalysed by UDPglucose--hexose-1-phosphate uridylyltransferase: Galt (136839991).
Step 4: UDP-alpha-D-galactose <=> UDP-glucose. UDP-glucose <=> UDP-alpha-D-galactose (R00291, EC 5.1.3.2). Catalysed by UDP-glucose 4-epimerase: 136836657, Gale (136843312), 136846653.

Dermatan sulfate degradation (module M00076, complete in this genome):
Step 1: Dermatan sulfate <=> (GalNAc)2 (GlcA)1 (LIdoA)1 (S)3. Reaction R07820.
Step 2: (GalNAc)2 (GlcA)1 (LIdoA)1 (S)3 <=> (GalNAc)2 (GlcA)1 (LIdoA)1 (S)2. G13041 + H2O <=> G13042 + Sulfate (R07821, EC 3.1.6.13). Catalysed by iduronate 2-sulfatase: Ids.
Step 3: (GalNAc)2 (GlcA)1 (LIdoA)1 (S)2 <=> (GalNAc)2 (GlcA)1 (S)2. G13042 + H2O <=> G12336 + L-Iduronic acid (R07822, EC 3.2.1.76). Catalysed by L-iduronidase: Idua.
Step 4: (GalNAc)2 (GlcA)1 (S)2 <=> (GalNAc)2 (GlcA)1 (S)1. G12336 + H2O <=> G13043 + Sulfate (R07823, EC 3.1.6.12). Catalysed by arylsulfatase B: 136826203, 136829602, 136833014, 136837061, 136841507, 136853321, 136853562, 136853563, 136853564, 136853565.
Step 5: (GalNAc)2 (GlcA)1 (S)1 <=> DWA-2. G13043 + H2O <=> DWA-2 + N-Acetylgalactosamine (R07824, EC 3.2.1.35). Catalysed by hyaluronoglucosaminidase: 136832147, 136833666, 136833884.

Fatty acid biosynthesis, initiation (module M00082, complete in this genome):
Step 1: Acetyl-CoA <=> Malonyl-CoA. ATP + Acetyl-CoA + HCO3- <=> ADP + Orthophosphate + Malonyl-CoA (R00742, EC 6.4.1.2). Catalysed by acetyl-CoA carboxylase / biotin carboxylase 1: ACC (136830821).
Step 2: Malonyl-CoA <=> Malonyl-[acyl-carrier protein]. Malonyl-CoA + Acyl-carrier protein <=> CoA + Malonyl-[acyl-carrier protein] (R01626, EC 2.3.1.39, 2.3.1.85). Catalysed by [acyl-carrier-protein] S-malonyltransferase: beg (136839185); fatty acid synthase, animal type: 136831391.
Step 3: From the substrate of step 1: Acetyl-CoA <=> Acetyl-[acyl-carrier protein]. Acetyl-CoA + Acyl-carrier protein <=> CoA + Acetyl-[acyl-carrier protein] (R01624, EC 2.3.1.85). Catalysed by fatty acid synthase, animal type: 136831391.
Step 4: Acetyl-[acyl-carrier protein] + Malonyl-[acyl-carrier protein] <=> Acetoacetyl-[acp]. Reaction R04355 (136831391, 136831539), as in step 1 of module M00083.

Triacylglycerol biosynthesis (module M00089, complete in this genome):
Step 1: sn-Glycerol 3-phosphate <=> 1-Acyl-sn-glycerol 3-phosphate. sn-Glycerol 3-phosphate + Acyl-CoA <=> 1-Acyl-sn-glycerol 3-phosphate + CoA (R00851, EC 2.3.1.15). Catalysed by glycerol-3-phosphate O-acyltransferase 1/2: mino (136846182); glycerol-3-phosphate O-acyltransferase 3/4: 136851423, 136851597, Gpat4 (136854509).
Step 2: 1-Acyl-sn-glycerol 3-phosphate <=> Phosphatidate. Phosphatidate + CoA <=> 1-Acyl-sn-glycerol 3-phosphate + Acyl-CoA (R02241, EC 2.3.1.51). Catalysed by lysophosphatidate acyltransferase: 136844859; lysocardiolipin and lysophospholipid acyltransferase: 136832225; lysophospholipid acyltransferase 1/2: oys (136846081); lysophosphatidic acid acyltransferase / lysophosphatidylinositol acyltransferase: 136828589; lysophosphatidiate acyltransferase: 136832735.
Step 3: Phosphatidate <=> 1,2-Diacyl-sn-glycerol. Phosphatidate + H2O <=> 1,2-Diacyl-sn-glycerol + Orthophosphate (R02239, EC 3.1.3.4). Catalysed by phospholipid phosphatase: wun (136843113), 136854151, 136854153; phosphatidate phosphatase LPIN: Lpin (136846731).
Step 4: 1,2-Diacyl-sn-glycerol <=> Triacylglycerol. Triacylglycerol + CoA <=> 1,2-Diacyl-sn-glycerol + Acyl-CoA (R02251, EC 2.3.1.20). Catalysed by diacylglycerol O-acyltransferase 1: mdy (136850754).

UDP-GlcNAc biosynthesis, eukaryotes, Fru-6P => UDP-GlcNAc (module M00892, complete in this genome):
Step 1: D-Fructose 6-phosphate <=> D-Glucosamine 6-phosphate. L-Glutamine + D-Fructose 6-phosphate <=> L-Glutamate + D-Glucosamine 6-phosphate (R00768, EC 2.6.1.16). Catalysed by glutamine---fructose-6-phosphate transaminase (isomerizing): 136832195.
Step 2: D-Glucosamine 6-phosphate <=> N-Acetyl-D-glucosamine 6-phosphate. Acetyl-CoA + D-Glucosamine 6-phosphate <=> CoA + N-Acetyl-D-glucosamine 6-phosphate (R02058, EC 2.3.1.4). Catalysed by glucosamine-phosphate N-acetyltransferase: Gnpnat (136836484).
Step 3: N-Acetyl-D-glucosamine 6-phosphate <=> N-Acetyl-alpha-D-glucosamine 1-phosphate (R08193, EC 5.4.2.3). Catalysed by phosphoacetylglucosamine mutase: nst (136848730).
Step 4: N-Acetyl-alpha-D-glucosamine 1-phosphate <=> UDP-N-acetyl-alpha-D-glucosamine. UTP + N-Acetyl-alpha-D-glucosamine 1-phosphate <=> Diphosphate + UDP-N-acetyl-alpha-D-glucosamine (R00416, EC 2.7.7.23). Catalysed by UDP-N-acetylglucosamine/UDP-N-acetylgalactosamine diphosphorylase: mmy (136843266).

Proline metabolism (module M00972, complete in this genome):
Step 1: L-Ornithine <=> L-Glutamate 5-semialdehyde. L-Ornithine + 2-Oxoglutarate <=> L-Glutamate 5-semialdehyde + L-Glutamate (R00667, EC 2.6.1.13). Catalysed by ornithine--oxo-acid transaminase: Oat (136844402).
Step 2: L-Glutamate 5-semialdehyde <=> (S)-1-Pyrroline-5-carboxylate. L-Glutamate 5-semialdehyde <=> (S)-1-Pyrroline-5-carboxylate + H2O (R03314). Non-enzymatic.
Step 3: (S)-1-Pyrroline-5-carboxylate <=> L-Proline. L-Proline + NAD+ <=> (S)-1-Pyrroline-5-carboxylate + NADH + H+ (R01248, EC 1.5.1.2). Catalysed by pyrroline-5-carboxylate reductase: 136835865, P5cr (136849852). Alternatively: L-Proline + NADP+ <=> (S)-1-Pyrroline-5-carboxylate + NADPH + H+ (R01251, EC 1.5.1.2). Catalysed by pyrroline-5-carboxylate reductase: 136835865, P5cr.
Step 4: L-Proline <=> (S)-1-Pyrroline-5-carboxylate. L-Proline + Quinone <=> (S)-1-Pyrroline-5-carboxylate + Hydroquinone (R01253, EC 1.5.5.2). Catalysed by proline dehydrogenase: 136853005.

GPI-anchor remodeling (module M00983, complete in this genome):
Step 1: C22970 <=> C22971. C22970 + H2O <=> C22971 + Hexadecanoic acid (R13398, EC 3.-.-.-). Catalysed by GPI inositol-deacylase: PGAP1 (136834274).
Step 2: C22971 <=> C22963. C22971 + H2O <=> C22963 + Ethanolamine phosphate (R13399, EC 3.1.-.-). Catalysed by ethanolamine phosphate phosphodiesterase: PGAP5 (136847239).
Step 3: C22963 <=> C22964. C22963 + H2O <=> C22964 + Unsaturated fatty acid (R13394, EC 3.1.1.-). Catalysed by post-GPI attachment to proteins factor 3: PGAP3 (136845246).
Step 4: C22964 <=> C22965. C22964 + Stearoyl-CoA <=> C22965 + CoA (R13396, EC 2.3.1.-). Catalysed by post-GPI attachment to proteins factor 2: PGAP2 (136839100), 136839459.

Serine biosynthesis, glycerate-3P => serine (module M00020, complete in this genome):
Step 1: 3-Phospho-D-glycerate <=> 3-Phosphonooxypyruvate. 3-Phospho-D-glycerate + NAD+ <=> 3-Phosphonooxypyruvate + NADH + H+ (R01513, EC 1.1.1.95). Catalysed by D-3-phosphoglycerate dehydrogenase / 2-oxoglutarate reductase: 136834869.
Step 2: 3-Phosphonooxypyruvate <=> O-Phospho-L-serine. O-Phospho-L-serine + 2-Oxoglutarate <=> 3-Phosphonooxypyruvate + L-Glutamate (R04173, EC 2.6.1.52). Catalysed by phosphoserine aminotransferase: 136838554.
